Nucleotide Salvage Pathway in an organism or community that the file does not name
Subsystem of SRR9220428.asm1 (Gibbons-Lab/2021_microbiome_course_data), a genome-scale metabolic model of an organism or community that the file does not name. It holds 150 reactions and 128 genes.
The model file names no subsystems; reactions are grouped by the subsystem or pathway that their identifiers have in BiGG, VMH, KEGG or MetaCyc, so a group may be only a fragment of its pathway.

reaction | equation | compartment | EC | gene rule | PMID
2',3'-cyclic-nucleotide phosphodiesterase (UMP) (periplasm) | 2',3'-Cyclic UMP + H2O => 3 UMP + H+ | periplasm | 3.1.4.16 | k141_1_77 | -
3'-nucleotidase (UMP) (periplasm) | 3 UMP + H2O => Phosphate + Uridine | periplasm | 3.1.3.6 | k141_145_11 or k141_1_77 | -
2',3'-cyclic-nucleotide phosphodiesterase (CMP) (periplasm) | 2',3'-Cyclic CMP + H2O => 3 CMP + H+ | periplasm | 3.1.4.16 | k141_1_77 | -
3'-nucleotidase (CMP) (periplasm) | 3 CMP + H2O => Cytidine + Phosphate | periplasm | 3.1.3.6 | k141_145_11 or k141_179_87 or k141_1_77 | -
2',3'-cyclic-nucleotide phosphodiesterase (AMP) (periplasm) | 2',3'-Cyclic AMP + H2O => 3 AMP + H+ | periplasm | 3.1.4.16 | k141_1_77 | -
3'-nucleotidase (AMP) (periplasm) | 3 AMP + H2O => Adenosine + Phosphate | periplasm | 3.1.3.6 | k141_145_11 or k141_179_87 or k141_1_77 | -
2',3'-cyclic-nucleotide phosphodiesterase (GMP) (periplasm) | 2',3'-Cyclic GMP + H2O => Guanosine 3 phosphate + H+ | periplasm | 3.1.4.16 | k141_1_77 | -
3'-nucleotidase (GMP) (periplasm) | Guanosine 3 phosphate + H2O => Guanosine + Phosphate | periplasm | 3.1.3.6 | k141_145_11 or k141_1_77 | -
Adenylate kinase | AMP + ATP <=> 2 ADP | cytosol | 2.7.4.3 | k141_152_86 | -
Adentylate kinase (GTP) | AMP + GTP <=> ADP + GDP | cytosol | 2.7.4.10, 2.7.4.4 | k141_152_86 | -
Adenylate cyclase | ATP => CAMP + Diphosphate | cytosol | 4.6.1.1 | k141_108_11 or k141_127_38 | -
3',5'-cyclic-nucleotide phosphodiesterase | CAMP + H2O => AMP + H+ | cytosol | 3.1.4.17, 3.1.4.53 | k141_162_67 or k141_30_14 | -
AMP nucleosidase | AMP + H2O => Adenine + Alpha-D-Ribose 5-phosphate | cytosol | 3.2.2.4 | k141_48_70 | -
Adenine deaminase | Adenine + H2O + H+ => Hypoxanthine + Ammonium | cytosol | 3.5.4.2 | k141_108_7 | -
Hypoxanthine dehydrogenase | H2O + Hypoxanthine + NAD+ => H+ + NADH + Xanthine | cytosol | 1.17.1.4 | k141_50_30 or k141_50_32 or k141_50_39 or k141_50_45 or (k141_121_29 and k141_50_31) or (k141_50_30 and k141_50_31) or (k141_50_30 and k141_50_32) or (k141_50_32 and k141_50_44) or (k141_50_30 and k141_50_31 and k141_50_32) | -
Purine-nucleoside phosphorylase (Xanthosine) | Phosphate + Xanthosine <=> Alpha-D-Ribose 1-phosphate + Xanthine | cytosol | 2.4.2.-, 2.4.2.1 | k141_56_158 or k141_99_133 | -
Purine-nucleoside phosphorylase (Adenosine) | Adenosine + Phosphate <=> Adenine + Alpha-D-Ribose 1-phosphate | cytosol | 2.4.2.1 | k141_56_158 or k141_99_133 | -
Adenine phosphoribosyltransferase | Adenine + 5-Phospho-alpha-D-ribose 1-diphosphate => AMP + Diphosphate | cytosol | 2.4.2.7, 2.4.2.8 | k141_152_81 or k141_56_16 | -
Purine-nucleoside phosphorylase (Deoxyadenosine) | Deoxyadenosine + Phosphate <=> 2-Deoxy-D-ribose 1-phosphate + Adenine | cytosol | 2.4.2.1 | k141_56_158 or k141_99_133 | -
Deoxyuridine phosphorylase | Deoxyuridine + Phosphate <=> 2-Deoxy-D-ribose 1-phosphate + Uracil | cytosol | 2.4.2.1, 2.4.2.2, 2.4.2.3, 2.4.2.4 | k141_127_67 or k141_56_158 or k141_56_160 or k141_99_133 | -
Purine-nucleoside phosphorylase (Deoxyguanosine) | Deoxyguanosine + Phosphate <=> 2-Deoxy-D-ribose 1-phosphate + Guanine | cytosol | 2.4.2.1, 2.4.2.4 | k141_56_158 or k141_99_133 | -
Purine-nucleoside phosphorylase (Deoxyinosine) | Deoxyinosine + Phosphate <=> 2-Deoxy-D-ribose 1-phosphate + Hypoxanthine | cytosol | 2.4.2.1, 2.4.2.4 | k141_56_158 or k141_99_133 | -
Thymidine phosphorylase | Phosphate + Thymidine <=> 2-Deoxy-D-ribose 1-phosphate + Thymine | cytosol | 2.4.2.2, 2.4.2.4 | k141_56_160 or k141_99_133 | -
Hypoxanthine phosphoribosyltransferase (Hypoxanthine) | Hypoxanthine + 5-Phospho-alpha-D-ribose 1-diphosphate => IMP + Diphosphate | cytosol | 2.4.2.8 | k141_121_18 or k141_56_16 | -
5'-nucleotidase (IMP) | H2O + IMP => Inosine + Phosphate | cytosol | 3.1.3.5, 3.1.3.99 | k141_152_92 or k141_16_10 or k141_179_87 or k141_68_90 | -
Inosine hydrolase | H2O + Inosine => Hypoxanthine + D-Ribose | cytosol | 3.2.2.1, 3.2.2.2, 3.2.2.8 | k141_176_86 or k141_56_107 or k141_9_114 | -
Purine-nucleoside phosphorylase (Inosine) | Inosine + Phosphate <=> Hypoxanthine + Alpha-D-Ribose 1-phosphate | cytosol | 2.4.2.1, 2.4.2.15 | k141_56_158 or k141_99_133 | -
Purine-nucleoside phosphorylase (Guanosine) | Guanosine + Phosphate <=> Guanine + Alpha-D-Ribose 1-phosphate | cytosol | 2.4.2.1, 2.4.2.15 | k141_56_158 or k141_99_133 | -
Guanine deaminase | Guanine + H2O + H+ => Ammonium + Xanthine | cytosol | 3.5.4.3 | k141_155_18 or k141_50_47 | -
Xanthine dehydrogenase | H2O + NAD+ + Xanthine => H+ + NADH + Urate | cytosol | 1.17.1.4 | k141_121_31 or k141_50_32 or k141_50_39 or k141_50_45 or (k141_121_29 and k141_50_31) or (k141_50_30 and k141_50_31) or (k141_50_30 and k141_50_32) or (k141_50_32 and k141_50_44) or (k141_50_30 and k141_50_31 and k141_50_32) | -
Xanthine phosphoribosyltransferase | 5-Phospho-alpha-D-ribose 1-diphosphate + Xanthine => Diphosphate + Xanthosine 5'-phosphate | cytosol | 2.4.2.22, 2.4.2.8 | k141_121_18 or k141_56_16 | -
5'-nucleotidase (XMP) | H2O + Xanthosine 5'-phosphate => Phosphate + Xanthosine | cytosol | 3.1.3.5 | k141_152_92 or k141_16_10 or k141_179_87 or k141_1_77 | -
Xanthosine hydrolase | H2O + Xanthosine => D-Ribose + Xanthine | cytosol | 3.2.2.1 | k141_176_86 or k141_56_107 or k141_9_114 | -
Guanine phosphoribosyltransferase | Guanine + 5-Phospho-alpha-D-ribose 1-diphosphate => GMP + Diphosphate | cytosol | 2.4.2.22, 2.4.2.7, 2.4.2.8 | k141_121_18 or k141_152_81 or k141_56_16 | -
Guanylate kinase (GMP:ATP) | ATP + GMP <=> ADP + GDP | cytosol | 2.7.4.8 | k141_62_52 | -
5'-nucleotidase (GMP) | GMP + H2O => Guanosine + Phosphate | cytosol | 3.1.3.5 | k141_152_92 or k141_16_10 or k141_176_98 or k141_179_87 or k141_1_208 or k141_1_77 or k141_68_90 | -
Guanosine kinase | ATP + Guanosine => ADP + GMP + H+ | cytosol | 2.7.1.73 | k141_152_89 | -
Pyrimidine-nucleoside phosphorylase (uracil) | Phosphate + Uridine <=> Alpha-D-Ribose 1-phosphate + Uracil | cytosol | 2.4.2.2, 2.4.2.3 | k141_127_67 or k141_56_160 | -
Dihydrouracil dehydrogenase (NAD) | 5,6-dihydrouracil + NAD+ <=> H+ + NADH + Uracil | cytosol | 1.3.1.1 | k141_9_98 or k141_9_99 or (k141_9_98 and k141_9_99) | -
Pyrimidine oxygenase | H+ + NADH + O2 + Uracil => NAD+ + Ureidoacrylate peracid | cytosol | - | k141_34_38 or (k141_34_33 and k141_34_38) | -
Peroxyureidoacrylate hydrolase | H2O + Ureidoacrylate peracid => Carbamate + H+ + Peroxyaminoacrylate | cytosol | 3.5.1.110 | k141_34_34 | -
Carbamate deaminase | Carbamate + 2 H+ => CO2 + Ammonium | cytosol | 3.5.1.110, 4.2.1.104 | none (spontaneous) | -
Peroxyaminoacrylate reductase | NADH + Peroxyaminoacrylate => 3-Aminoacrylate + H2O + NAD+ | cytosol | - | k141_34_35 | -
3-aminoacrylate hydrolase | 3-Aminoacrylate + H2O + H+ => Malonate semialdehyde + Ammonium | cytosol | 3.5.1.- | k141_34_36 | -
Uracil phosphoribosyltransferase | 5-Phospho-alpha-D-ribose 1-diphosphate + Uracil => Diphosphate + UMP | cytosol | 2.4.2.9 | k141_99_217 | -
5'-nucleotidase (UMP) | H2O + UMP => Phosphate + Uridine | cytosol | 3.1.3.5 | k141_152_92 or k141_16_10 or k141_176_98 or k141_179_87 or k141_1_203 or k141_1_77 | -
Uridine kinase  ATPUridine | ATP + Uridine => ADP + H+ + UMP | cytosol | 2.7.1.213, 2.7.1.48 | k141_9_8 | -
UMP kinase | ATP + UMP <=> ADP + UDP | cytosol | 2.7.4.14, 2.7.4.22, 2.7.4.4 | k141_125_30 or k141_56_7 or k141_81_24 or (k141_125_30 and k141_81_24) | -
Uridine kinase (GTP:Uridine) | GTP + Uridine => GDP + H+ + UMP | cytosol | 2.7.1.48 | k141_9_8 | -
Insosine kinase | ATP + Inosine => ADP + H+ + IMP | cytosol | 2.7.1.73 | k141_152_89 | -
Ap4A synthetase | 2 ATP + H+ => P1,P4-Bis(5'-adenosyl) tetraphosphate + Diphosphate | cytosol | 2.7.7 | k141_151_11 or k141_50_54 or k141_6_12 | -
Ap4A hydrolase | P1,P4-Bis(5'-adenosyl) tetraphosphate + H2O => 2 ADP + 2 H+ | cytosol | 3.6.1.41 | k141_56_87 | -
ATP amine hydrolysis (spontaneous) | ATP + H2O + H+ => ITP + Ammonium | cytosol | 3.5.4.17, 3.5.4.18 | none (spontaneous) | -
Adentylate kinase (ITP) | AMP + ITP <=> ADP + IDP | cytosol | - | k141_152_86 | -
Nucleoside-triphosphatase (ITP) | H2O + ITP => H+ + IDP + Phosphate | cytosol | 3.6.1.5 | k141_1_28 or k141_56_143 | -
Nucleoside triphosphate pyrophosphorylase (itp) | H2O + ITP => H+ + IMP + Diphosphate | cytosol | 3.6.1.-, 3.6.1.8, 3.6.1.9 | k141_173_17 or k141_179_125 | -
Cytosine deaminase | Cytosine + H2O + H+ => Ammonium + Uracil | cytosol | 3.5.4.1 | k141_121_87 or k141_155_18 | -
Cytidylate kinase (CMP) | ATP + CMP <=> ADP + CDP | cytosol | 2.7.4.14, 2.7.4.25 | k141_56_7 or k141_81_24 | -
CDP phosphohydrolase | CDP + H2O => CMP + H+ + Phosphate | cytosol | 3.6.1.5, 3.6.1.6 | k141_62_21 | -
Nucleoside-diphosphate kinase (ATP:CDP) | ATP + CDP <=> ADP + CTP | cytosol | 2.7.4.6 | k141_152_86 or k141_94_40 or k141_99_241 | -
Nucleoside-triphosphatase (CTP) | CTP + H2O => CDP + H+ + Phosphate | cytosol | 3.6.1.15, 3.6.1.5 | k141_1_28 or k141_62_47 | -
Pyruvate kinase(4) | CDP + H+ + Phosphoenolpyruvate => CTP + Pyruvate | cytosol | 2.7.1.40 | k141_178_43 or k141_94_40 | -
Nucleoside triphosphate pyrophosphorylase (ctp) | CTP + H2O => CMP + H+ + Diphosphate | cytosol | 3.6.1.65, 3.6.1.8, 3.6.1.9 | k141_178_140 or k141_179_125 | -
Ribonucleoside triphosphate reductase  CTP | CTP + Reduced thioredoxin => DCTP + H2O + Oxidized thioredoxin | cytosol | 1.17.4.2 | k141_127_16 or k141_1_102 | -
DCTP deaminase | DCTP + H2O + H+ => DUTP + Ammonium | cytosol | 3.5.4.13 | k141_9_7 | -
DUTP diphosphatase | DUTP + H2O => DUMP + H+ + Diphosphate | cytosol | 3.6.1.-, 3.6.1.23, 3.6.1.9 | k141_179_125 or k141_62_44 or k141_99_1 | -
5'-nucleotidase (dUMP) | DUMP + H2O => Deoxyuridine + Phosphate | cytosol | 3.1.3.5, 3.1.3.89 | k141_179_87 or k141_1_203 or k141_1_208 or k141_1_77 or k141_99_39 | -
Deoxyuridine kinase (ATP:Deoxyuridine) | ATP + Deoxyuridine => ADP + DUMP + H+ | cytosol | 2.7.1.145, 2.7.1.21 | k141_171_36 | -
Thymidylate synthase | DUMP + 5,10-Methylenetetrahydrofolate => 7,8-Dihydrofolate + DTMP | cytosol | 2.1.1.45 | k141_179_166 | -
DTMP kinase | ATP + DTMP <=> ADP + DTDP | cytosol | 2.7.4.12, 2.7.4.13, 2.7.4.9 | k141_29_55 | -
Nucleoside-diphosphate kinase (ATP:dTDP) | ATP + DTDP <=> ADP + DTTP | cytosol | 2.7.4.6 | k141_152_86 or k141_99_241 | -
Nucleoside triphosphate pyrophosphorylase (dttp) | DTTP + H2O => DTMP + H+ + Diphosphate | cytosol | 3.6.1.19, 3.6.1.9 | k141_162_268 or k141_179_125 or k141_99_1 | -
5'-nucleotidase (dTMP) | DTMP + H2O => Phosphate + Thymidine | cytosol | 3.1.3.35, 3.1.3.5, 3.1.3.89 | k141_16_10 or k141_179_87 or k141_1_203 or k141_1_208 or k141_1_77 or k141_99_39 | -
Thymidine kinase (ATP:thymidine) | ATP + Thymidine => ADP + DTMP + H+ | cytosol | 2.7.1.145, 2.7.1.21 | k141_171_36 | -
RE2954 | DTDP + H+ + Phosphoenolpyruvate => DTTP + Pyruvate | cytosol | - | k141_178_43 | -
Uridylate kinase (dUMP) | ATP + DUMP <=> ADP + DUDP | cytosol | 2.7.4.13, 2.7.4.4, 2.7.4.9 | k141_125_30 or k141_29_55 or k141_81_24 | -
Nucleoside-diphosphate kinase (ATP:dUDP) | ATP + DUDP <=> ADP + DUTP | cytosol | 2.7.4.6 | k141_152_86 or k141_99_241 | -
Nucleoside-diphosphate kinase (ATP:dCDP) | ATP + DCDP <=> ADP + DCTP | cytosol | 2.7.4.6 | k141_152_86 or k141_99_241 | -
Nucleoside triphosphate pyrophosphorylase (dctp) | DCTP + H2O => DCMP + H+ + Diphosphate | cytosol | 3.6.1.12, 3.6.1.65, 3.6.1.9 | k141_178_140 or k141_179_125 or k141_99_1 | -
Cytidylate kinase (dCMP) | ATP + DCMP <=> ADP + DCDP | cytosol | 2.7.4.13, 2.7.4.14, 2.7.4.25 | k141_81_24 | -
5'-nucleotidase (dCMP) | DCMP + H2O => Deoxycytidine + Phosphate | cytosol | 3.1.3.5, 3.1.3.89 | k141_16_10 or k141_179_87 or k141_1_208 or k141_1_77 or k141_99_39 | -
Deoxycytidine deaminase | Deoxycytidine + H2O + H+ => Deoxyuridine + Ammonium | cytosol | 3.5.4.5 | k141_9_95 | -
Ribonucleoside-triphosphate reductase (CTP) (flavodoxin) | CTP + Flavodoxin (reduced) - obsolete => DCTP + Flavodoxin (oxidized) - obsolete + H2O | cytosol | - | (k141_176_107 and k141_1_102) or (k141_1_102 and k141_50_59) or (k141_140_76 and k141_176_107 and k141_1_101 and k141_1_102) or (k141_140_76 and k141_1_101 and k141_1_102 and k141_50_59) | -
Ribonucleoside-diphosphate reductase (CDP) | CDP + Reduced thioredoxin => DCDP + H2O + Oxidized thioredoxin | cytosol | 1.17.4.1 | k141_127_16 or k141_155_41 or (k141_127_16 and k141_9_184) or (k141_147_2 and k141_9_184) or (k141_155_41 and k141_9_184) or (k141_179_21 and k141_179_22) or (k141_9_184 and k141_9_185) or (k141_127_16 and k141_9_184 and k141_9_185) or (k141_155_41 and k141_9_184 and k141_9_185) or (k141_179_20 and k141_179_21 and k141_179_22) | -
Ribonucleoside-diphosphate reductase (CDP) (glutaredoxin) | CDP + Glutaredoxin (reduced) => DCDP + Glutaredoxin (oxidized) + H2O | cytosol | - | k141_94_61 or (k141_179_21 and k141_179_22 and k141_29_88) or (k141_179_21 and k141_179_22 and k141_62_17) or (k141_179_21 and k141_179_22 and k141_81_83) or (k141_179_21 and k141_179_22 and k141_94_61) | -
Diguanylate cyclase | 2 GTP => Cyclic diguanosine monophosphate + 2 Diphosphate | cytosol | - | k141_106_56 or k141_106_8 or k141_145_9 or k141_178_107 or k141_178_114 or k141_178_115 or k141_30_15 or k141_34_19 or k141_48_48 or k141_60_31 or k141_60_32 or k141_60_39 or k141_60_59 or k141_9_9 | -
GTP diphosphohydrolase | GTP + 2 H2O => GMP + 2 H+ + 2 Phosphate | cytosol | 3.6.1.5 | k141_62_54 | -
GTP amine hydrolysis (spontaneous) | GTP + H2O + H+ => Ammonium + XTP | cytosol | - | none (spontaneous) | -
Nucleoside triphosphate pyrophosphorylase (xtp) | H2O + XTP => H+ + Diphosphate + Xanthosine 5'-phosphate | cytosol | 3.6.1.-, 3.6.1.66 | k141_173_17 or k141_179_125 | -
Guanylate cyclase | GTP => 3',5'-Cyclic GMP + Diphosphate | cytosol | 4.6.1.1, 4.6.1.2 | k141_106_56 or k141_106_8 or k141_12_2 or k141_15_11 | -
3',5'-cyclic-nucleotide phosphodiesterase | 3',5'-Cyclic GMP + H2O => GMP + H+ | cytosol | 3.1.4.17, 3.1.4.35 | k141_106_56 or k141_29_6 or k141_30_14 or k141_9_9 | -
Linear diguanylate phosphodiesterase | 5-Phosphoguanylyl(3->5)guanosine + H2O => 2 GMP + H+ | cytosol | - | k141_106_56 | -
Nucleoside diphosphatase  GDP | GDP + H2O => GMP + H+ + Phosphate | cytosol | 3.6.1.42, 3.6.1.5, 3.6.1.6 | k141_29_18 or k141_62_21 | -
Nucleoside diphosphatase  UDP | H2O + UDP => H+ + Phosphate + UMP | cytosol | 3.1.3.2, 3.6.1.5, 3.6.1.6, 3.6.1.9 | k141_62_21 | -
Nucleoside-diphosphate kinase (ATP:GDP) | ATP + GDP <=> ADP + GTP | cytosol | 2.7.4.6 | k141_152_86 or k141_94_40 or k141_99_241 | -
Nucleoside-diphosphate kinase (ATP:UDP) | ATP + UDP <=> ADP + UTP | cytosol | 2.7.4.6 | k141_152_86 or k141_99_241 | -
Nucleoside triphosphate pyrophosphorylase (utp) | H2O + UTP => H+ + Diphosphate + UMP | cytosol | 3.6.1.8, 3.6.1.9 | k141_162_268 or k141_179_125 | -
Ribonucleoside triphosphate reductase  UTP | Reduced thioredoxin + UTP => DUTP + H2O + Oxidized thioredoxin | cytosol | 1.17.4.2 | k141_127_16 or k141_1_102 | -
Ribonucleoside-triphosphate reductase (UTP) (flavodoxin) | Flavodoxin (reduced) - obsolete + UTP => DUTP + Flavodoxin (oxidized) - obsolete + H2O | cytosol | - | (k141_176_107 and k141_1_102) or (k141_1_102 and k141_50_59) or (k141_140_76 and k141_176_107 and k141_1_101 and k141_1_102) or (k141_140_76 and k141_1_101 and k141_1_102 and k141_50_59) | -
Nicotinate-nucleotide adenylyltransferase | ATP + H+ + Nicotinate D-ribonucleotide <=> Deamino-NAD+ + Diphosphate | cytosol | 2.7.7.1, 2.7.7.18 | k141_176_81 | -
5'-nucleotidase (XMP) | H2O + Xanthosine 5'-phosphate => Phosphate + Xanthosine | periplasm | 3.1.3.5 | k141_151_83 or k141_152_92 | -
5'-nucleotidase (IMP) | H2O + IMP => Inosine + Phosphate | periplasm | 3.1.3.5, 3.1.3.99 | k141_151_83 or k141_152_92 | -
5'-nucleotidase (dIMP) (periplasm) | DIMP C10H12N4O7P + H2O => Deoxyinosine + Phosphate | periplasm | - | k141_151_83 or k141_152_92 | -
5'-nucleotidase (dUMP) | DUMP + H2O => Deoxyuridine + Phosphate | periplasm | 3.1.3.5, 3.1.3.89 | k141_151_83 or k141_152_92 | -
5'-nucleotidase (UMP) | H2O + UMP => Phosphate + Uridine | periplasm | 3.1.3.5 | k141_145_11 or k141_151_83 or k141_152_92 | -
5'-nucleotidase (dCMP) | DCMP + H2O => Deoxycytidine + Phosphate | periplasm | 3.1.3.5, 3.1.3.89 | k141_151_83 or k141_152_92 | -
5'-nucleotidase (CMP) | CMP + H2O => Cytidine + Phosphate | cytosol | 3.1.3.5, 3.1.3.91 | k141_152_92 or k141_16_10 or k141_176_98 or k141_179_87 or k141_1_77 | -
Cytidine deaminase | Cytidine + H2O + H+ => Ammonium + Uridine | cytosol | 3.5.4.5 | k141_9_95 | -
ATP:cytidine 5'-phosphotransferase | ATP + Cytidine => ADP + CMP + H+ | cytosol | 2.7.1.213, 2.7.1.48 | k141_9_8 | -
Cytidine kinase (GTP) | Cytidine + GTP => CMP + GDP + H+ | cytosol | 2.7.1.213, 2.7.1.48 | k141_9_8 | -
5'-nucleotidase (CMP) | CMP + H2O => Cytidine + Phosphate | periplasm | 3.1.3.5, 3.1.3.91 | k141_145_11 or k141_151_83 or k141_152_92 | -
5'-nucleotidase (dTMP) | DTMP + H2O => Phosphate + Thymidine | periplasm | 3.1.3.35, 3.1.3.5, 3.1.3.89 | k141_151_83 or k141_152_92 | -
5'-nucleotidase (dAMP) | DAMP + H2O => Deoxyadenosine + Phosphate | periplasm | 3.1.3.5, 3.1.3.89 | k141_151_83 or k141_152_92 | -
5'-nucleotidase (AMP) | AMP + H2O => Adenosine + Phosphate | cytosol | 3.1.3.5 | k141_152_92 or k141_16_10 or k141_176_98 or k141_179_87 or k141_1_208 or k141_1_77 or k141_68_90 | -
Adenosine deaminase | Adenosine + H2O + H+ => Inosine + Ammonium | cytosol | 3.5.4.4 | k141_155_18 or k141_60_110 | -
Adenosine kinase | Adenosine + ATP => ADP + AMP + H+ | cytosol | 2.7.1.20, 2.7.1.74 | k141_152_86 or k141_178_128 or k141_99_96 | -
5'-nucleotidase (AMP) | AMP + H2O => Adenosine + Phosphate | periplasm | 3.1.3.5 | k141_145_11 or k141_151_83 or k141_152_92 | -
5'-nucleotidase (dGMP) | DGMP + H2O => Deoxyguanosine + Phosphate | periplasm | 3.1.3.5, 3.1.3.89 | k141_151_83 or k141_152_92 | -
5'-nucleotidase (GMP) | GMP + H2O => Guanosine + Phosphate | periplasm | 3.1.3.5 | k141_145_11 or k141_151_83 or k141_152_92 | -
Nucleoside-triphosphatase (GTP) | GTP + H2O => GDP + H+ + Phosphate | cytosol | 3.6.1.15, 3.6.1.5, 3.6.5.1, 3.6.5.2, 3.6.5.3, 3.6.5.4, 3.6.5.5, 3.6.5.6 | k141_13_3 or k141_179_70 or k141_1_172 or k141_1_28 or k141_1_37 or k141_50_79 or k141_68_144 or k141_9_126 or (k141_169_27 and k141_173_17 and k141_68_144) | -
Nucleoside-triphosphatase (GTP) (periplasm) | GTP + H2O => GDP + H+ + Phosphate | periplasm | 3.6.1.15, 3.6.1.5, 3.6.5.1, 3.6.5.2, 3.6.5.3, 3.6.5.4, 3.6.5.5, 3.6.5.6 | k141_34_56 | -
Nucleoside triphosphate pyrophosphorylase (gtp) | GTP + H2O => GMP + H+ + Diphosphate | cytosol | 3.6.1.-, 3.6.1.8, 3.6.1.9 | k141_179_125 or k141_56_40 or (k141_179_21 and k141_179_22) | -
Nucleoside triphosphate pyrophosphorylase (atp) | ATP + H2O => AMP + H+ + Diphosphate | cytosol | 3.6.1.8, 3.6.1.9 | k141_179_125 or k141_81_29 | -
Nucleoside triphosphate tripolyhydrolase | GTP + H2O => Guanosine + Inorganic triphosphate | cytosol | - | k141_125_21 | -
Pyruvate kinase(2) | H+ + Phosphoenolpyruvate + UDP => Pyruvate + UTP | cytosol | 2.7.1.40 | k141_178_43 or k141_94_40 | -
Pyruvate kinase(3) | GDP + H+ + Phosphoenolpyruvate => GTP + Pyruvate | cytosol | 2.7.1.40 | k141_178_43 or k141_94_40 | -
Ribonucleoside-diphosphate reductase (ADP) | ADP + Reduced thioredoxin => DADP + H2O + Oxidized thioredoxin | cytosol | 1.17.4.1 | k141_127_16 or k141_155_41 or (k141_127_16 and k141_9_184) or (k141_147_2 and k141_9_184) or (k141_155_41 and k141_9_184) or (k141_179_21 and k141_179_22) or (k141_9_184 and k141_9_185) or (k141_127_16 and k141_9_184 and k141_9_185) or (k141_155_41 and k141_9_184 and k141_9_185) or (k141_179_20 and k141_179_21 and k141_179_22) | -
Deoxyadenylate kinase | ATP + DAMP <=> ADP + DADP | cytosol | 2.7.4.11, 2.7.4.13, 2.7.4.3 | k141_152_86 | -
Nucleoside-diphosphate kinase (ATP:dADP) | ATP + DADP <=> ADP + DATP | cytosol | 2.7.4.6 | k141_152_86 or k141_99_241 | -
DATP amine hydrolysis (spontaneous) | DATP + H2O + H+ => DITP(4-) + Ammonium | cytosol | - | none (spontaneous) | -
Nucleoside-triphosphatase (dITP) | DITP(4-) + H2O => DIDP; 2'-deoxyinosine-5'-diphosphate(3-) + H+ + Phosphate | cytosol | - | k141_173_17 or k141_56_143 | -
Nucleoside triphosphate pyrophosphorylase (ditp) | DITP(4-) + H2O => DIMP C10H12N4O7P + H+ + Diphosphate | cytosol | 3.6.1.-, 3.6.1.66 | k141_173_17 or k141_179_125 | -
5'-nucleotidase (dIMP) | DIMP C10H12N4O7P + H2O => Deoxyinosine + Phosphate | cytosol | - | k141_179_87 or k141_1_208 or k141_68_90 or k141_99_39 | -
Nucleoside triphosphate pyrophosphorylase (datp) | DATP + H2O => DAMP + H+ + Diphosphate | cytosol | 3.6.1.19, 3.6.1.9 | k141_178_32 or k141_179_125 | -
5'-nucleotidase (dAMP) | DAMP + H2O => Deoxyadenosine + Phosphate | cytosol | 3.1.3.5, 3.1.3.89 | k141_16_10 or k141_179_87 or k141_1_208 or k141_1_77 or k141_99_39 | -
Deoxyadenosine deaminase | Deoxyadenosine + H2O + H+ => Deoxyinosine + Ammonium | cytosol | 3.5.4.4 | k141_155_18 or k141_60_110 | -
Ribonucleoside-diphosphate reductase (ADP) (glutaredoxin) | ADP + Glutaredoxin (reduced) => DADP + Glutaredoxin (oxidized) + H2O | cytosol | - | k141_94_61 or (k141_179_21 and k141_179_22 and k141_29_88) or (k141_179_21 and k141_179_22 and k141_62_17) or (k141_179_21 and k141_179_22 and k141_81_83) or (k141_179_21 and k141_179_22 and k141_94_61) | -
Ribonucleoside-diphosphate reductase (GDP) | GDP + Reduced thioredoxin => DGDP + H2O + Oxidized thioredoxin | cytosol | 1.17.4.1 | k141_127_16 or k141_155_41 or (k141_127_16 and k141_9_184) or (k141_147_2 and k141_9_184) or (k141_155_41 and k141_9_184) or (k141_179_21 and k141_179_22) or (k141_9_184 and k141_9_185) or (k141_127_16 and k141_9_184 and k141_9_185) or (k141_155_41 and k141_9_184 and k141_9_185) or (k141_179_20 and k141_179_21 and k141_179_22) | -
Deoxyguanylate kinase (dGMP:ATP) | ATP + DGMP <=> ADP + DGDP | cytosol | 2.7.4.12, 2.7.4.13, 2.7.4.8 | k141_62_52 | -
Nucleoside-diphosphate kinase (ATP:dGDP) | ATP + DGDP <=> ADP + DGTP | cytosol | 2.7.4.6 | k141_152_86 or k141_99_241 | -
Nucleoside triphosphate pyrophosphorylase (dgtp) | DGTP + H2O => DGMP + H+ + Diphosphate | cytosol | 3.6.1.-, 3.6.1.19, 3.6.1.9 | k141_179_125 or k141_56_40 | -
5'-nucleotidase (dGMP) | DGMP + H2O => Deoxyguanosine + Phosphate | cytosol | 3.1.3.5, 3.1.3.89 | k141_16_10 or k141_179_87 or k141_1_208 or k141_1_77 or k141_68_90 or k141_99_39 | -
Nucleoside triphosphate tripolyhydrolase | DGTP + H2O => Deoxyguanosine + Inorganic triphosphate | cytosol | 3.1.5.1 | k141_125_21 | -
Ribonucleoside-diphosphate reductase (GDP) (glutaredoxin) | GDP + Glutaredoxin (reduced) => DGDP + Glutaredoxin (oxidized) + H2O | cytosol | - | k141_94_61 or (k141_179_21 and k141_179_22 and k141_29_88) or (k141_179_21 and k141_179_22 and k141_62_17) or (k141_179_21 and k141_179_22 and k141_81_83) or (k141_179_21 and k141_179_22 and k141_94_61) | -
Ribonucleoside-diphosphate reductase (UDP) | Reduced thioredoxin + UDP => DUDP + H2O + Oxidized thioredoxin | cytosol | 1.17.4.1 | k141_127_16 or k141_155_41 or k141_179_125 or (k141_127_16 and k141_9_184) or (k141_147_2 and k141_9_184) or (k141_155_41 and k141_9_184) or (k141_179_21 and k141_179_22) or (k141_9_184 and k141_9_185) or (k141_127_16 and k141_9_184 and k141_9_185) or (k141_155_41 and k141_9_184 and k141_9_185) or (k141_179_20 and k141_179_21 and k141_179_22) | -
Ribonucleoside-diphosphate reductase (UDP) (glutaredoxin) | Glutaredoxin (reduced) + UDP => DUDP + Glutaredoxin (oxidized) + H2O | cytosol | - | k141_94_61 or (k141_179_21 and k141_179_22 and k141_29_88) or (k141_179_21 and k141_179_22 and k141_62_17) or (k141_179_21 and k141_179_22 and k141_81_83) or (k141_179_21 and k141_179_22 and k141_94_61) | -
Ribonucleoside triphosphate reductase  ATP | ATP + Reduced thioredoxin => DATP + H2O + Oxidized thioredoxin | cytosol | 1.17.4.2 | k141_127_16 or k141_1_102 | -
Ribonucleoside-triphosphate reductase (ATP) (flavodoxin) | ATP + Flavodoxin (reduced) - obsolete => DATP + Flavodoxin (oxidized) - obsolete + H2O | cytosol | - | (k141_176_107 and k141_1_102) or (k141_1_102 and k141_50_59) or (k141_140_76 and k141_176_107 and k141_1_101 and k141_1_102) or (k141_140_76 and k141_1_101 and k141_1_102 and k141_50_59) | -
Ribonucleoside triphosphate reductase  GTP | GTP + Reduced thioredoxin => DGTP + H2O + Oxidized thioredoxin | cytosol | 1.17.4.2 | k141_127_16 or k141_1_102 | -
Ribonucleoside-triphosphate reductase (GTP) (flavodoxin) | Flavodoxin (reduced) - obsolete + GTP => DGTP + Flavodoxin (oxidized) - obsolete + H2O | cytosol | - | (k141_176_107 and k141_1_102) or (k141_1_102 and k141_50_59) or (k141_140_76 and k141_176_107 and k141_1_101 and k141_1_102) or (k141_140_76 and k141_1_101 and k141_1_102 and k141_50_59) | -